One subsystem of GCF_022693475.1 (pascalaldo/bigg_models_data), a genome-scale metabolic model of an organism or community that the file does not name: 4 reactions and 3 genes.
The model file names no subsystems; reactions are grouped by the subsystem or pathway that their identifiers have in BiGG, VMH, KEGG or MetaCyc, so a group may be only a fragment of its pathway.

- 2,3-Dihydrodipicolinate + H+ + NADH => NAD+ + 2,3,4,5-Tetrahydrodipicolinate in the cytosol. Dihydrodipicolinate reductase (NADH) reversible (EC 1.3.1.26), encoded by CLOINNGCF_022693475_11300. MetaNetX MNXR134417.
- Acetyl-CoA + H2O + 2,3,4,5-Tetrahydrodipicolinate <=> CoA + N-Acetyl-L-2-amino-6-oxopimelate in the cytosol. L-2,3,4,5-tetrahydrodipicolinate N2-acetyltransferase (EC 2.3.1.-, 2.3.1.89), encoded by CLOINNGCF_022693475_11295. Rhea 13085, 13086; KEGG R04364; MetaNetX MNXR95864.
- L-Glutamate + N-Acetyl-L-2-amino-6-oxopimelate <=> 2-Oxoglutarate + N6-Acetyl-LL-2,6-diaminoheptanedioate in the cytosol. E N-acetyl-L,L-diaminopimelate aminotransferase (EC 2.6.1.-), no gene assigned. Rhea 25315, 25316; KEGG R04467; MetaNetX MNXR95434.
- H2O + N6-Acetyl-LL-2,6-diaminoheptanedioate <=> LL-2,6-Diaminoheptanedioate + Acetate in the cytosol. N-acetyl-L,L-diaminopimelate deacetylase (EC 3.5.1.47), encoded by CLOINNGCF_022693475_11325. Rhea 20405, 20406; KEGG R02733; MetaNetX MNXR97140.

Genes: CLOINNGCF_022693475_11325, CLOINNGCF_022693475_11300, CLOINNGCF_022693475_11295

Subsystem: Lysine biosynthesis